filtered-Reactions.tbl (DriesClose/Validation-PaRMMoSaHN): 3-hydroxypropanoate cycle
Organism: an organism or community that the file does not name
4 reactions and 7 genes.

- H+ + H2CO3 <=> H2O + CO2 in the cytosol. carbonate hydro-lyase (carbon-dioxide-forming) (EC 4.2.1.1), encoded by HFBJIN_15515 and HFBJIN_15540 and HFBJIN_15545.
- Acetyl-CoA + carboxybiotin => Malonyl-CoA + BIOT in the cytosol. Acetyl-CoA carbon-dioxide ligase (EC 2.1.3.15), encoded by HFBJIN_05850.
- ATP + H2CO3 + Holo-[carboxylase] => Phosphate + H+ + ADP + Carboxybiotin-carboxyl-carrier protein in the cytosol. biotin-carboxyl-carrier-protein:carbon-dioxide ligase (ADP-forming) (EC 6.3.4.14), encoded by HFBJIN_05845 or HFBJIN_14235 or HFBJIN_25400.
- Acetyl-CoA + Carboxybiotin-carboxyl-carrier protein => Malonyl-CoA + Holo-[carboxylase] in the cytosol. Acetyl-CoA:carbon-dioxide ligase (ADP-forming) (EC 2.1.3.15), encoded by HFBJIN_05850.